Pyrimidine metabolism in Bacillus subtilis
Subsystem of Bacillus subtilis 46.1-3 (Dengtongchu/Genome-metabolic-model), a genome-scale metabolic model of Bacillus subtilis. It holds 5 reactions and 4 genes.
The model file names no subsystems; reactions are grouped by the subsystem or pathway that their identifiers have in BiGG, VMH, KEGG or MetaCyc, so a group may be only a fragment of its pathway.

1. Beta-ureidopropionase (BUPN), EC 3.5.1.6
   N-Carbamoyl-beta-alanine + H2O + 2 H+ → Beta-Alanine + CO2 + Ammonium  (cytosol)
   Genes: NODE_24_length_60675_cov_100_822487_15

2. DCMP deaminase (DCMPDA), EC 3.5.4.12
   DCMP + H2O + H+ → DUMP + Ammonium  (cytosol)
   Genes: NODE_42_length_32334_cov_100_044424_17

3. Pyrimidine-nucleoside phosphorylase (cytosine) (PYNP1), EC 2.4.2.2
   Cytosine + Alpha-D-Ribose 1-phosphate ⇌ Cytidine + Phosphate  (cytosol)
   Genes: NODE_22_length_63640_cov_109_780409_12

4. ITP:cytidine 5'-phosphotransferase (ITCY), EC 2.7.1.48
   Cytidine + ITP → CMP + H+ + IDP  (cytosol)
   Genes: NODE_30_length_55098_cov_100_763559_15

5. Uridine kinase (ITP:Uridine) (URIK3), EC 2.7.1.48
   ITP + Uridine → H+ + IDP + UMP  (cytosol)
   Genes: NODE_30_length_55098_cov_100_763559_15

Genes: NODE_24_length_60675_cov_100_822487_15, NODE_42_length_32334_cov_100_044424_17, NODE_30_length_55098_cov_100_763559_15, NODE_22_length_63640_cov_109_780409_12